Pathway: Metabolic pathways - Vibrio natriegens (part 1 of 9)
KEGG pathway vna01100
Organism: Vibrio natriegens (Prokaryotes > Bacteria > other Gammaproteobacteria > Vibrio)
Derived from the reference map by orthology, which does not show that the pathway is active here.
Only part of this genome's gene assignments is listed here.
Class: Pathway map

[Fatty acid biosynthesis, elongation (module M00083, complete in this genome)]
1) Acetyl-[acyl-carrier protein] + Malonyl-[acyl-carrier protein] <=> Acetoacetyl-[acp]. Acetyl-[acyl-carrier protein] + Malonyl-[acyl-carrier protein] <=> Acetoacetyl-[acp] + CO2 + Acyl-carrier protein (R04355, EC 2.3.1.179, 2.3.1.41). Catalysed by 3-oxoacyl-[acyl-carrier-protein] synthase I: PN96_02865; 3-oxoacyl-[acyl-carrier-protein] synthase II: PN96_03515.
2) Acetoacetyl-[acp] <=> (3R)-3-Hydroxybutanoyl-[acyl-carrier protein]. (3R)-3-Hydroxybutanoyl-[acyl-carrier protein] + NADP+ <=> Acetoacetyl-[acp] + NADPH + H+ (R04533, EC 1.1.1.100). Catalysed by 3-oxoacyl-[acyl-carrier protein] reductase: fabG (PN96_03505), PN96_17760, fabG (PN96_19080), PN96_20025, fabG (PN96_21435).
3) (3R)-3-Hydroxybutanoyl-[acyl-carrier protein] <=> But-2-enoyl-[acyl-carrier protein]. (3R)-3-Hydroxybutanoyl-[acyl-carrier protein] <=> But-2-enoyl-[acyl-carrier protein] + H2O (R04428, EC 4.2.1.59). Catalysed by 3-hydroxyacyl-[acyl-carrier protein] dehydratase / trans-2-decenoyl-[acyl-carrier protein] isomerase: PN96_05640; 3-hydroxyacyl-[acyl-carrier-protein] dehydratase: PN96_02315.
4) But-2-enoyl-[acyl-carrier protein] <=> Butyryl-[acp]. Butyryl-[acp] + NAD+ <=> But-2-enoyl-[acyl-carrier protein] + NADH + H+ (R04429, EC 1.3.1.9). Catalysed by enoyl-[acyl-carrier protein] reductase / trans-2-enoyl-CoA reductase (NAD+): PN96_07415, PN96_20660.
5) Butyryl-[acp] + Malonyl-[acyl-carrier protein] <=> 3-Oxohexanoyl-[acp]. Butyryl-[acp] + Malonyl-[acyl-carrier protein] <=> 3-Oxohexanoyl-[acp] + CO2 + Acyl-carrier protein (R04952, EC 2.3.1.179, 2.3.1.41). Catalysed by 3-oxoacyl-[acyl-carrier-protein] synthase I: PN96_02865; 3-oxoacyl-[acyl-carrier-protein] synthase II: PN96_03515.
6) 3-Oxohexanoyl-[acp] <=> (3R)-3-Hydroxyhexanoyl-[acyl-carrier protein]. (3R)-3-Hydroxyhexanoyl-[acyl-carrier protein] + NADP+ <=> 3-Oxohexanoyl-[acp] + NADPH + H+ (R04953, EC 1.1.1.100). Catalysed by 3-oxoacyl-[acyl-carrier protein] reductase: fabG, PN96_17760, PN96_20025.
7) (3R)-3-Hydroxyhexanoyl-[acyl-carrier protein] <=> trans-Hex-2-enoyl-[acp]. (3R)-3-Hydroxyhexanoyl-[acyl-carrier protein] <=> trans-Hex-2-enoyl-[acp] + H2O (R04954, EC 4.2.1.59). Catalysed by 3-hydroxyacyl-[acyl-carrier protein] dehydratase / trans-2-decenoyl-[acyl-carrier protein] isomerase: PN96_05640; 3-hydroxyacyl-[acyl-carrier-protein] dehydratase: PN96_02315.
8) trans-Hex-2-enoyl-[acp] <=> Hexanoyl-[acp]. Hexanoyl-[acp] + NAD+ <=> trans-Hex-2-enoyl-[acp] + NADH + H+ (R04955, EC 1.3.1.9). Catalysed by enoyl-[acyl-carrier protein] reductase / trans-2-enoyl-CoA reductase (NAD+): PN96_07415, PN96_20660.
9) Hexanoyl-[acp] + Malonyl-[acyl-carrier protein] <=> 3-Oxooctanoyl-[acp]. Hexanoyl-[acp] + Malonyl-[acyl-carrier protein] <=> 3-Oxooctanoyl-[acp] + CO2 + Acyl-carrier protein (R04957, EC 2.3.1.179, 2.3.1.41). Catalysed by 3-oxoacyl-[acyl-carrier-protein] synthase I: PN96_02865; 3-oxoacyl-[acyl-carrier-protein] synthase II: PN96_03515.
10) 3-Oxooctanoyl-[acp] <=> (3R)-3-Hydroxyoctanoyl-[acyl-carrier protein]. (3R)-3-Hydroxyoctanoyl-[acyl-carrier protein] + NADP+ <=> 3-Oxooctanoyl-[acp] + NADPH + H+ (R04536, EC 1.1.1.100). Catalysed by 3-oxoacyl-[acyl-carrier protein] reductase: fabG, PN96_17760, PN96_20025.
11) (3R)-3-Hydroxyoctanoyl-[acyl-carrier protein] <=> trans-Oct-2-enoyl-[acp]. (3R)-3-Hydroxyoctanoyl-[acyl-carrier protein] <=> trans-Oct-2-enoyl-[acp] + H2O (R04537, EC 4.2.1.59). Catalysed by 3-hydroxyacyl-[acyl-carrier protein] dehydratase / trans-2-decenoyl-[acyl-carrier protein] isomerase: PN96_05640; 3-hydroxyacyl-[acyl-carrier-protein] dehydratase: PN96_02315.
12) trans-Oct-2-enoyl-[acp] <=> Octanoyl-[acp]. Octanoyl-[acp] + NAD+ <=> trans-Oct-2-enoyl-[acp] + NADH + H+ (R04958, EC 1.3.1.9). Catalysed by enoyl-[acyl-carrier protein] reductase / trans-2-enoyl-CoA reductase (NAD+): PN96_07415, PN96_20660.
13) Octanoyl-[acp] + Malonyl-[acyl-carrier protein] <=> 3-Oxodecanoyl-[acp]. Octanoyl-[acp] + Malonyl-[acyl-carrier protein] <=> 3-Oxodecanoyl-[acp] + CO2 + Acyl-carrier protein (R04960, EC 2.3.1.179, 2.3.1.41). Catalysed by 3-oxoacyl-[acyl-carrier-protein] synthase I: PN96_02865; 3-oxoacyl-[acyl-carrier-protein] synthase II: PN96_03515.
14) 3-Oxodecanoyl-[acp] <=> (3R)-3-Hydroxydecanoyl-[acyl-carrier protein]. (3R)-3-Hydroxydecanoyl-[acyl-carrier protein] + NADP+ <=> 3-Oxodecanoyl-[acp] + NADPH (R04534, EC 1.1.1.100). Catalysed by 3-oxoacyl-[acyl-carrier protein] reductase: fabG, PN96_17760, PN96_20025.
15) (3R)-3-Hydroxydecanoyl-[acyl-carrier protein] <=> trans-Dec-2-enoyl-[acp]. (3R)-3-Hydroxydecanoyl-[acyl-carrier protein] <=> trans-Dec-2-enoyl-[acp] + H2O (R04535, EC 4.2.1.59). Catalysed by 3-hydroxyacyl-[acyl-carrier protein] dehydratase / trans-2-decenoyl-[acyl-carrier protein] isomerase: PN96_05640; 3-hydroxyacyl-[acyl-carrier-protein] dehydratase: PN96_02315.
16) trans-Dec-2-enoyl-[acp] <=> Decanoyl-[acp]. Decanoyl-[acp] + NAD+ <=> trans-Dec-2-enoyl-[acp] + NADH + H+ (R04961, EC 1.3.1.9). Catalysed by enoyl-[acyl-carrier protein] reductase / trans-2-enoyl-CoA reductase (NAD+): PN96_07415, PN96_20660.
17) Decanoyl-[acp] + Malonyl-[acyl-carrier protein] <=> 3-Oxododecanoyl-[acp]. Decanoyl-[acp] + Malonyl-[acyl-carrier protein] <=> 3-Oxododecanoyl-[acp] + CO2 + Acyl-carrier protein (R04963, EC 2.3.1.179, 2.3.1.41). Catalysed by 3-oxoacyl-[acyl-carrier-protein] synthase I: PN96_02865; 3-oxoacyl-[acyl-carrier-protein] synthase II: PN96_03515.
18) 3-Oxododecanoyl-[acp] <=> (3R)-3-Hydroxydodecanoyl-[acyl-carrier protein]. (3R)-3-Hydroxydodecanoyl-[acyl-carrier protein] + NADP+ <=> 3-Oxododecanoyl-[acp] + NADPH + H+ (R04964, EC 1.1.1.100). Catalysed by 3-oxoacyl-[acyl-carrier protein] reductase: fabG, PN96_17760, PN96_20025.
19) (3R)-3-Hydroxydodecanoyl-[acyl-carrier protein] <=> trans-Dodec-2-enoyl-[acp]. (3R)-3-Hydroxydodecanoyl-[acyl-carrier protein] <=> trans-Dodec-2-enoyl-[acp] + H2O (R04965, EC 4.2.1.59). Catalysed by 3-hydroxyacyl-[acyl-carrier protein] dehydratase / trans-2-decenoyl-[acyl-carrier protein] isomerase: PN96_05640; 3-hydroxyacyl-[acyl-carrier-protein] dehydratase: PN96_02315.
20) trans-Dodec-2-enoyl-[acp] <=> Dodecanoyl-[acyl-carrier protein]. Dodecanoyl-[acyl-carrier protein] + NAD+ <=> trans-Dodec-2-enoyl-[acp] + NADH + H+ (R04724, EC 1.3.1.9). Catalysed by enoyl-[acyl-carrier protein] reductase / trans-2-enoyl-CoA reductase (NAD+): PN96_07415, PN96_20660.
21) Dodecanoyl-[acyl-carrier protein] + Malonyl-[acyl-carrier protein] <=> 3-Oxotetradecanoyl-[acp]. Dodecanoyl-[acyl-carrier protein] + Malonyl-[acyl-carrier protein] <=> 3-Oxotetradecanoyl-[acp] + CO2 + Acyl-carrier protein (R04726, EC 2.3.1.179, 2.3.1.41). Catalysed by 3-oxoacyl-[acyl-carrier-protein] synthase I: PN96_02865; 3-oxoacyl-[acyl-carrier-protein] synthase II: PN96_03515.
22) 3-Oxotetradecanoyl-[acp] <=> (3R)-3-Hydroxytetradecanoyl-[acyl-carrier protein]. (3R)-3-Hydroxytetradecanoyl-[acyl-carrier protein] + NADP+ <=> 3-Oxotetradecanoyl-[acp] + NADPH + H+ (R04566, EC 1.1.1.100). Catalysed by 3-oxoacyl-[acyl-carrier protein] reductase: fabG, PN96_17760, PN96_20025.
23) (3R)-3-Hydroxytetradecanoyl-[acyl-carrier protein] <=> trans-Tetradec-2-enoyl-[acp]. (3R)-3-Hydroxytetradecanoyl-[acyl-carrier protein] <=> trans-Tetradec-2-enoyl-[acp] + H2O (R04568, EC 4.2.1.59). Catalysed by 3-hydroxyacyl-[acyl-carrier protein] dehydratase / trans-2-decenoyl-[acyl-carrier protein] isomerase: PN96_05640; 3-hydroxyacyl-[acyl-carrier-protein] dehydratase: PN96_02315.
24) trans-Tetradec-2-enoyl-[acp] <=> Tetradecanoyl-[acp]. Tetradecanoyl-[acp] + NAD+ <=> trans-Tetradec-2-enoyl-[acp] + NADH + H+ (R04966, EC 1.3.1.9). Catalysed by enoyl-[acyl-carrier protein] reductase / trans-2-enoyl-CoA reductase (NAD+): PN96_07415, PN96_20660.
25) Tetradecanoyl-[acp] + Malonyl-[acyl-carrier protein] <=> 3-Oxohexadecanoyl-[acp]. Tetradecanoyl-[acp] + Malonyl-[acyl-carrier protein] <=> 3-Oxohexadecanoyl-[acp] + CO2 + Acyl-carrier protein (R04968, EC 2.3.1.179, 2.3.1.41). Catalysed by 3-oxoacyl-[acyl-carrier-protein] synthase I: PN96_02865; 3-oxoacyl-[acyl-carrier-protein] synthase II: PN96_03515.
26) 3-Oxohexadecanoyl-[acp] <=> (3R)-3-Hydroxypalmitoyl-[acyl-carrier protein]. (3R)-3-Hydroxypalmitoyl-[acyl-carrier protein] + NADP+ <=> 3-Oxohexadecanoyl-[acp] + NADPH + H+ (R04543, EC 1.1.1.100). Catalysed by 3-oxoacyl-[acyl-carrier protein] reductase: fabG, PN96_17760, PN96_20025.
27) (3R)-3-Hydroxypalmitoyl-[acyl-carrier protein] <=> trans-Hexadec-2-enoyl-[acp]. (3R)-3-Hydroxypalmitoyl-[acyl-carrier protein] <=> trans-Hexadec-2-enoyl-[acp] + H2O (R04544, EC 4.2.1.59). Catalysed by 3-hydroxyacyl-[acyl-carrier protein] dehydratase / trans-2-decenoyl-[acyl-carrier protein] isomerase: PN96_05640; 3-hydroxyacyl-[acyl-carrier-protein] dehydratase: PN96_02315.
28) trans-Hexadec-2-enoyl-[acp] <=> Hexadecanoyl-[acp]. Hexadecanoyl-[acp] + NAD+ <=> trans-Hexadec-2-enoyl-[acp] + NADH + H+ (R04969, EC 1.3.1.9). Catalysed by enoyl-[acyl-carrier protein] reductase / trans-2-enoyl-CoA reductase (NAD+): PN96_07415, PN96_20660.

[beta-Oxidation (module M00087, complete in this genome)]
1) Palmitoyl-CoA <=> trans-Hexadec-2-enoyl-CoA. Reaction R01279.
2) trans-Hexadec-2-enoyl-CoA <=> (S)-3-Hydroxyhexadecanoyl-CoA. (S)-3-Hydroxyhexadecanoyl-CoA <=> trans-Hexadec-2-enoyl-CoA + H2O (R04738, EC 4.2.1.17). Catalysed by enoyl-CoA hydratase: PN96_18680; 3-hydroxyacyl-CoA dehydrogenase / enoyl-CoA hydratase / 3-hydroxybutyryl-CoA epimerase: fadJ (PN96_02805); 3-hydroxyacyl-CoA dehydrogenase / enoyl-CoA hydratase / 3-hydroxybutyryl-CoA epimerase / enoyl-CoA isomerase: fadB (PN96_13240).
3) (S)-3-Hydroxyhexadecanoyl-CoA <=> 3-Oxopalmitoyl-CoA. (S)-3-Hydroxyhexadecanoyl-CoA + NAD+ <=> 3-Oxopalmitoyl-CoA + NADH + H+ (R04737, EC 1.1.1.35). Catalysed by 3-hydroxyacyl-CoA dehydrogenase / enoyl-CoA hydratase / 3-hydroxybutyryl-CoA epimerase: fadJ; 3-hydroxyacyl-CoA dehydrogenase / enoyl-CoA hydratase / 3-hydroxybutyryl-CoA epimerase / enoyl-CoA isomerase: fadB.
4) 3-Oxopalmitoyl-CoA <=> Tetradecanoyl-CoA + Acetyl-CoA. Tetradecanoyl-CoA + Acetyl-CoA <=> CoA + 3-Oxopalmitoyl-CoA (R03991, EC 2.3.1.16). Catalysed by acetyl-CoA acyltransferase: PN96_02800, fadA (PN96_13245).
5) Tetradecanoyl-CoA <=> trans-Tetradec-2-enoyl-CoA. Reaction R03990.
6) trans-Tetradec-2-enoyl-CoA <=> (S)-3-Hydroxytetradecanoyl-CoA. (S)-3-Hydroxytetradecanoyl-CoA <=> trans-Tetradec-2-enoyl-CoA + H2O (R04740, EC 4.2.1.17). Catalysed by enoyl-CoA hydratase: PN96_18680; 3-hydroxyacyl-CoA dehydrogenase / enoyl-CoA hydratase / 3-hydroxybutyryl-CoA epimerase: fadJ; 3-hydroxyacyl-CoA dehydrogenase / enoyl-CoA hydratase / 3-hydroxybutyryl-CoA epimerase / enoyl-CoA isomerase: fadB.
7) (S)-3-Hydroxytetradecanoyl-CoA <=> 3-Oxotetradecanoyl-CoA. (S)-3-Hydroxytetradecanoyl-CoA + NAD+ <=> 3-Oxotetradecanoyl-CoA + NADH (R04739, EC 1.1.1.35). Catalysed by 3-hydroxyacyl-CoA dehydrogenase / enoyl-CoA hydratase / 3-hydroxybutyryl-CoA epimerase: fadJ; 3-hydroxyacyl-CoA dehydrogenase / enoyl-CoA hydratase / 3-hydroxybutyryl-CoA epimerase / enoyl-CoA isomerase: fadB.
8) 3-Oxotetradecanoyl-CoA <=> Lauroyl-CoA + Acetyl-CoA. Lauroyl-CoA + Acetyl-CoA <=> CoA + 3-Oxotetradecanoyl-CoA (R03858, EC 2.3.1.16). Catalysed by acetyl-CoA acyltransferase: PN96_02800, fadA.
9) Lauroyl-CoA <=> 2-trans-Dodecenoyl-CoA. Reaction R03857.
10) 2-trans-Dodecenoyl-CoA <=> (S)-3-Hydroxydodecanoyl-CoA. (S)-3-Hydroxydodecanoyl-CoA <=> 2-trans-Dodecenoyl-CoA + H2O (R04170, EC 4.2.1.17). Catalysed by enoyl-CoA hydratase: PN96_18680; 3-hydroxyacyl-CoA dehydrogenase / enoyl-CoA hydratase / 3-hydroxybutyryl-CoA epimerase: fadJ; 3-hydroxyacyl-CoA dehydrogenase / enoyl-CoA hydratase / 3-hydroxybutyryl-CoA epimerase / enoyl-CoA isomerase: fadB.
11) (S)-3-Hydroxydodecanoyl-CoA <=> 3-Oxododecanoyl-CoA. (S)-3-Hydroxydodecanoyl-CoA + NAD+ <=> 3-Oxododecanoyl-CoA + NADH + H+ (R04741, EC 1.1.1.35). Catalysed by 3-hydroxyacyl-CoA dehydrogenase / enoyl-CoA hydratase / 3-hydroxybutyryl-CoA epimerase: fadJ; 3-hydroxyacyl-CoA dehydrogenase / enoyl-CoA hydratase / 3-hydroxybutyryl-CoA epimerase / enoyl-CoA isomerase: fadB.
12) 3-Oxododecanoyl-CoA <=> Decanoyl-CoA + Acetyl-CoA. Decanoyl-CoA + Acetyl-CoA <=> CoA + 3-Oxododecanoyl-CoA (R04742, EC 2.3.1.16). Catalysed by acetyl-CoA acyltransferase: PN96_02800, fadA.
13) Decanoyl-CoA <=> trans-Dec-2-enoyl-CoA. Reaction R04754.
14) trans-Dec-2-enoyl-CoA <=> (S)-Hydroxydecanoyl-CoA. (S)-Hydroxydecanoyl-CoA <=> trans-Dec-2-enoyl-CoA + H2O (R04744, EC 4.2.1.17). Catalysed by enoyl-CoA hydratase: PN96_18680; 3-hydroxyacyl-CoA dehydrogenase / enoyl-CoA hydratase / 3-hydroxybutyryl-CoA epimerase: fadJ; 3-hydroxyacyl-CoA dehydrogenase / enoyl-CoA hydratase / 3-hydroxybutyryl-CoA epimerase / enoyl-CoA isomerase: fadB.
15) (S)-Hydroxydecanoyl-CoA <=> 3-Oxodecanoyl-CoA. Reaction R04743.
16) 3-Oxodecanoyl-CoA <=> Octanoyl-CoA + Acetyl-CoA. Octanoyl-CoA + Acetyl-CoA <=> CoA + 3-Oxodecanoyl-CoA (R03778, EC 2.3.1.16). Catalysed by acetyl-CoA acyltransferase: PN96_02800, fadA.
17) Octanoyl-CoA <=> trans-Oct-2-enoyl-CoA. Reaction R03777.
18) trans-Oct-2-enoyl-CoA <=> (S)-3-Hydroxyoctanoyl-CoA. (S)-3-Hydroxyoctanoyl-CoA <=> trans-Oct-2-enoyl-CoA + H2O (R04746, EC 4.2.1.17). Catalysed by enoyl-CoA hydratase: PN96_18680; 3-hydroxyacyl-CoA dehydrogenase / enoyl-CoA hydratase / 3-hydroxybutyryl-CoA epimerase: fadJ; 3-hydroxyacyl-CoA dehydrogenase / enoyl-CoA hydratase / 3-hydroxybutyryl-CoA epimerase / enoyl-CoA isomerase: fadB.
19) (S)-3-Hydroxyoctanoyl-CoA <=> 3-Oxooctanoyl-CoA. (S)-3-Hydroxyoctanoyl-CoA + NAD+ <=> 3-Oxooctanoyl-CoA + NADH + H+ (R04745, EC 1.1.1.35). Catalysed by 3-hydroxyacyl-CoA dehydrogenase / enoyl-CoA hydratase / 3-hydroxybutyryl-CoA epimerase: fadJ; 3-hydroxyacyl-CoA dehydrogenase / enoyl-CoA hydratase / 3-hydroxybutyryl-CoA epimerase / enoyl-CoA isomerase: fadB.
20) 3-Oxooctanoyl-CoA <=> Hexanoyl-CoA + Acetyl-CoA. Hexanoyl-CoA + Acetyl-CoA <=> CoA + 3-Oxooctanoyl-CoA (R04747, EC 2.3.1.16). Catalysed by acetyl-CoA acyltransferase: PN96_02800, fadA.
21) Hexanoyl-CoA <=> trans-Hex-2-enoyl-CoA. Reaction R04751.
22) trans-Hex-2-enoyl-CoA <=> (S)-Hydroxyhexanoyl-CoA. (S)-Hydroxyhexanoyl-CoA <=> trans-Hex-2-enoyl-CoA + H2O (R04749, EC 4.2.1.17). Catalysed by enoyl-CoA hydratase: PN96_18680; 3-hydroxyacyl-CoA dehydrogenase / enoyl-CoA hydratase / 3-hydroxybutyryl-CoA epimerase: fadJ; 3-hydroxyacyl-CoA dehydrogenase / enoyl-CoA hydratase / 3-hydroxybutyryl-CoA epimerase / enoyl-CoA isomerase: fadB.
23) (S)-Hydroxyhexanoyl-CoA <=> 3-Oxohexanoyl-CoA. (S)-Hydroxyhexanoyl-CoA + NAD+ <=> 3-Oxohexanoyl-CoA + NADH + H+ (R04748, EC 1.1.1.35). Catalysed by 3-hydroxyacyl-CoA dehydrogenase / enoyl-CoA hydratase / 3-hydroxybutyryl-CoA epimerase: fadJ; 3-hydroxyacyl-CoA dehydrogenase / enoyl-CoA hydratase / 3-hydroxybutyryl-CoA epimerase / enoyl-CoA isomerase: fadB.
24) 3-Oxohexanoyl-CoA <=> Butanoyl-CoA + Acetyl-CoA. Acetyl-CoA + Butanoyl-CoA <=> CoA + 3-Oxohexanoyl-CoA (R01177, EC 2.3.1.16, 2.3.1.9). Catalysed by acetyl-CoA C-acetyltransferase: PN96_18050, PN96_19050, PN96_21465; acetyl-CoA acyltransferase: PN96_02800, fadA.
25) Butanoyl-CoA <=> Crotonoyl-CoA. Reaction R01175.
26) Crotonoyl-CoA <=> (S)-3-Hydroxybutanoyl-CoA. (S)-3-Hydroxybutanoyl-CoA <=> Crotonoyl-CoA + H2O (R03026, EC 4.2.1.17). Catalysed by enoyl-CoA hydratase: PN96_18680; 3-hydroxyacyl-CoA dehydrogenase / enoyl-CoA hydratase / 3-hydroxybutyryl-CoA epimerase: fadJ; 3-hydroxyacyl-CoA dehydrogenase / enoyl-CoA hydratase / 3-hydroxybutyryl-CoA epimerase / enoyl-CoA isomerase: fadB.
27) (S)-3-Hydroxybutanoyl-CoA <=> Acetoacetyl-CoA. (S)-3-Hydroxybutanoyl-CoA + NAD+ <=> Acetoacetyl-CoA + NADH + H+ (R01975, EC 1.1.1.35). Catalysed by 3-hydroxyacyl-CoA dehydrogenase / enoyl-CoA hydratase / 3-hydroxybutyryl-CoA epimerase: fadJ; 3-hydroxyacyl-CoA dehydrogenase / enoyl-CoA hydratase / 3-hydroxybutyryl-CoA epimerase / enoyl-CoA isomerase: fadB.
28) Acetoacetyl-CoA <=> Acetyl-CoA. 2 Acetyl-CoA <=> CoA + Acetoacetyl-CoA (R00238, EC 2.3.1.16, 2.3.1.9). Catalysed by acetyl-CoA C-acetyltransferase: PN96_18050, PN96_19050, PN96_21465; acetyl-CoA acyltransferase: PN96_02800, fadA.

[Tetrahydrofolate biosynthesis, GTP => THF (module M00126, complete in this genome)]
1) GTP <=> Formamidopyrimidine nucleoside triphosphate. GTP + H2O <=> Formamidopyrimidine nucleoside triphosphate (R00428, EC 3.5.4.16). Catalysed by GTP cyclohydrolase IA: folE (PN96_18205).
2) Formamidopyrimidine nucleoside triphosphate <=> 2,5-Diaminopyrimidine nucleoside triphosphate. Formamidopyrimidine nucleoside triphosphate + H2O <=> 2,5-Diaminopyrimidine nucleoside triphosphate + Formate (R05046, EC 3.5.4.16). Catalysed by GTP cyclohydrolase IA: folE.
3) 2,5-Diaminopyrimidine nucleoside triphosphate <=> 2,5-Diamino-6-(5'-triphosphoryl-3',4'-trihydroxy-2'-oxopentyl)-amino-4-oxopyrimidine (R05048, EC 3.5.4.16). Catalysed by GTP cyclohydrolase IA: folE.
4) 2,5-Diamino-6-(5'-triphosphoryl-3',4'-trihydroxy-2'-oxopentyl)-amino-4-oxopyrimidine <=> 7,8-Dihydroneopterin 3'-triphosphate. 7,8-Dihydroneopterin 3'-triphosphate + H2O <=> 2,5-Diamino-6-(5'-triphosphoryl-3',4'-trihydroxy-2'-oxopentyl)-amino-4-oxopyrimidine (R04639, EC 3.5.4.16). Catalysed by GTP cyclohydrolase IA: folE.
5) 7,8-Dihydroneopterin 3'-triphosphate <=> Dihydroneopterin phosphate. 7,8-Dihydroneopterin 3'-triphosphate + H2O <=> Dihydroneopterin phosphate + Diphosphate (R04638, EC 3.6.1.67). Catalysed by dihydroneopterin triphosphate diphosphatase: PN96_19925.
6) Dihydroneopterin phosphate <=> 7,8-Dihydroneopterin. Reaction R04621.
* Alternative to steps 5-6: 7,8-Dihydroneopterin 3'-triphosphate <=> 7,8-Dihydroneopterin. 7,8-Dihydroneopterin 3'-triphosphate + 3 H2O <=> 7,8-Dihydroneopterin + 3 Orthophosphate (R04620, EC 3.1.3.1). Catalysed by alkaline phosphatase: PN96_03005; alkaline phosphatase D: PN96_07280.
7) 7,8-Dihydroneopterin <=> 6-(Hydroxymethyl)-7,8-dihydropterin. 7,8-Dihydroneopterin <=> Glycolaldehyde + 6-(Hydroxymethyl)-7,8-dihydropterin (R03504, EC 4.1.2.25). Catalysed by 7,8-dihydroneopterin aldolase/epimerase/oxygenase: folB (PN96_11430).
8) 6-(Hydroxymethyl)-7,8-dihydropterin <=> 6-Hydroxymethyl-7,8-dihydropterin diphosphate. ATP + 6-(Hydroxymethyl)-7,8-dihydropterin <=> AMP + 6-Hydroxymethyl-7,8-dihydropterin diphosphate (R03503, EC 2.7.6.3). Catalysed by 2-amino-4-hydroxy-6-hydroxymethyldihydropteridine diphosphokinase: PN96_01390, PN96_11425.
9) From the product of step 7: 6-(Hydroxymethyl)-7,8-dihydropterin <=> Dihydropteroate. 6-(Hydroxymethyl)-7,8-dihydropterin + 4-Aminobenzoate <=> Dihydropteroate + H2O (R03066, EC 2.5.1.15). Catalysed by dihydropteroate synthase: folP (PN96_01615).
10) From the product of step 8: 6-Hydroxymethyl-7,8-dihydropterin diphosphate <=> Dihydropteroate. 6-Hydroxymethyl-7,8-dihydropterin diphosphate + 4-Aminobenzoate <=> Diphosphate + Dihydropteroate (R03067, EC 2.5.1.15). Catalysed by dihydropteroate synthase: folP.
11) Dihydropteroate <=> Dihydrofolate. ATP + Dihydropteroate + L-Glutamate <=> ADP + Orthophosphate + Dihydrofolate (R02237, EC 6.3.2.12, 6.3.2.17). Catalysed by dihydrofolate synthase / folylpolyglutamate synthase: PN96_02920.
12) Dihydrofolate <=> Tetrahydrofolate. Tetrahydrofolate + NAD+ <=> Dihydrofolate + NADH + H+ (R00936, EC 1.5.1.3). Catalysed by dihydrofolate reductase: PN96_11655. Alternatively: Tetrahydrofolate + NADP+ <=> Dihydrofolate + NADPH + H+ (R00939, EC 1.5.1.3). Catalysed by dihydrofolate reductase: PN96_11655.

[De novo purine biosynthesis, PRPP + glutamine => IMP (module M00048, complete in this genome)]
1) 5-Phospho-alpha-D-ribose 1-diphosphate + L-Glutamine <=> 5-Phosphoribosylamine. 5-Phosphoribosylamine + Diphosphate + L-Glutamate <=> L-Glutamine + 5-Phospho-alpha-D-ribose 1-diphosphate + H2O (R01072, EC 2.4.2.14). Catalysed by amidophosphoribosyltransferase: PN96_02935.
2) 5-Phosphoribosylamine <=> 5'-Phosphoribosylglycinamide. ATP + 5-Phosphoribosylamine + Glycine <=> ADP + Orthophosphate + 5'-Phosphoribosylglycinamide (R04144, EC 6.3.4.13). Catalysed by phosphoribosylamine---glycine ligase: PN96_00175.
3) 5'-Phosphoribosylglycinamide <=> 5'-Phosphoribosyl-N-formylglycinamide. 10-Formyltetrahydrofolate + 5'-Phosphoribosylglycinamide <=> Tetrahydrofolate + 5'-Phosphoribosyl-N-formylglycinamide (R04325, EC 2.1.2.2). Catalysed by phosphoribosylglycinamide formyltransferase 1: purN (PN96_02420). Alternatively: Formate + ATP + 5'-Phosphoribosylglycinamide <=> ADP + Orthophosphate + 5'-Phosphoribosyl-N-formylglycinamide (R06974, EC 6.3.1.21). Catalysed by phosphoribosylglycinamide formyltransferase 2: PN96_07110.
4) 5'-Phosphoribosyl-N-formylglycinamide <=> 2-(Formamido)-N1-(5'-phosphoribosyl)acetamidine. ATP + 5'-Phosphoribosyl-N-formylglycinamide + L-Glutamine + H2O <=> ADP + Orthophosphate + 2-(Formamido)-N1-(5'-phosphoribosyl)acetamidine + L-Glutamate (R04463, EC 6.3.5.3). Catalysed by phosphoribosylformylglycinamidine synthase: PN96_10190.
5) 2-(Formamido)-N1-(5'-phosphoribosyl)acetamidine <=> Aminoimidazole ribotide. ATP + 2-(Formamido)-N1-(5'-phosphoribosyl)acetamidine <=> ADP + Orthophosphate + Aminoimidazole ribotide (R04208, EC 6.3.3.1). Catalysed by phosphoribosylformylglycinamidine cyclo-ligase: PN96_02425.
6) Aminoimidazole ribotide <=> 5-Carboxyamino-1-(5-phospho-D-ribosyl)imidazole. ATP + Aminoimidazole ribotide + HCO3- <=> ADP + Orthophosphate + 5-Carboxyamino-1-(5-phospho-D-ribosyl)imidazole (R07404, EC 6.3.4.18). Catalysed by 5-(carboxyamino)imidazole ribonucleotide synthase: PN96_13570.
7) 5-Carboxyamino-1-(5-phospho-D-ribosyl)imidazole <=> 1-(5-Phospho-D-ribosyl)-5-amino-4-imidazolecarboxylate (R07405, EC 5.4.99.18). Catalysed by 5-(carboxyamino)imidazole ribonucleotide mutase: PN96_13575.
8) 1-(5-Phospho-D-ribosyl)-5-amino-4-imidazolecarboxylate <=> 1-(5'-Phosphoribosyl)-5-amino-4-(N-succinocarboxamide)-imidazole. ATP + 1-(5-Phospho-D-ribosyl)-5-amino-4-imidazolecarboxylate + L-Aspartate <=> ADP + Orthophosphate + 1-(5'-Phosphoribosyl)-5-amino-4-(N-succinocarboxamide)-imidazole (R04591, EC 6.3.2.6). Catalysed by phosphoribosylaminoimidazole-succinocarboxamide synthase: PN96_07275.
9) 1-(5'-Phosphoribosyl)-5-amino-4-(N-succinocarboxamide)-imidazole <=> 1-(5'-Phosphoribosyl)-5-amino-4-imidazolecarboxamide. 1-(5'-Phosphoribosyl)-5-amino-4-(N-succinocarboxamide)-imidazole <=> Fumarate + 1-(5'-Phosphoribosyl)-5-amino-4-imidazolecarboxamide (R04559, EC 4.3.2.2). Catalysed by adenylosuccinate lyase: PN96_07845.
10) 1-(5'-Phosphoribosyl)-5-amino-4-imidazolecarboxamide <=> 1-(5'-Phosphoribosyl)-5-formamido-4-imidazolecarboxamide. 10-Formyltetrahydrofolate + 1-(5'-Phosphoribosyl)-5-amino-4-imidazolecarboxamide <=> Tetrahydrofolate + 1-(5'-Phosphoribosyl)-5-formamido-4-imidazolecarboxamide (R04560, EC 2.1.2.3). Catalysed by phosphoribosylaminoimidazolecarboxamide formyltransferase / IMP cyclohydrolase: purH (PN96_00180).
11) 1-(5'-Phosphoribosyl)-5-formamido-4-imidazolecarboxamide <=> IMP. IMP + H2O <=> 1-(5'-Phosphoribosyl)-5-formamido-4-imidazolecarboxamide (R01127, EC 3.5.4.10). Catalysed by phosphoribosylaminoimidazolecarboxamide formyltransferase / IMP cyclohydrolase: purH.

[Pentose phosphate pathway (Pentose phosphate cycle) (module M00004, complete in this genome)]
1) beta-D-Glucose 6-phosphate <=> D-Glucono-1,5-lactone 6-phosphate. beta-D-Glucose 6-phosphate + NADP+ <=> D-Glucono-1,5-lactone 6-phosphate + NADPH + H+ (R02736, EC 1.1.1.363, 1.1.1.49). Catalysed by glucose-6-phosphate 1-dehydrogenase: PN96_05280, PN96_21670. Alternatively: beta-D-Glucose 6-phosphate + NAD+ <=> D-Glucono-1,5-lactone 6-phosphate + NADH + H+ (R10907, EC 1.1.1.363). Catalysed by glucose-6-phosphate 1-dehydrogenase: PN96_05280, PN96_21670.
2) D-Glucono-1,5-lactone 6-phosphate <=> 6-Phospho-D-gluconate. D-Glucono-1,5-lactone 6-phosphate + H2O <=> 6-Phospho-D-gluconate (R02035, EC 3.1.1.31). Catalysed by 6-phosphogluconolactonase: PN96_05285.
3) 6-Phospho-D-gluconate <=> D-Ribulose 5-phosphate. 6-Phospho-D-gluconate + NADP+ <=> D-Ribulose 5-phosphate + CO2 + NADPH + H+ (R01528, EC 1.1.1.44). Catalysed by 6-phosphogluconate dehydrogenase: PN96_05290, PN96_21665. Alternatively: 6-Phospho-D-gluconate + NAD+ <=> D-Ribulose 5-phosphate + CO2 + NADH + H+ (R10221, EC 1.1.1.343). Catalysed by 6-phosphogluconate dehydrogenase: PN96_05290, PN96_21665.
4) D-Ribulose 5-phosphate <=> D-Xylulose 5-phosphate (R01529, EC 5.1.3.1). Catalysed by ribulose-phosphate 3-epimerase: PN96_14875.
5) From the product of step 3: D-Ribulose 5-phosphate <=> D-Ribose 5-phosphate. D-Ribose 5-phosphate <=> D-Ribulose 5-phosphate (R01056, EC 5.3.1.6). Catalysed by ribose 5-phosphate isomerase A: PN96_00935.
6) D-Ribose 5-phosphate + D-Xylulose 5-phosphate <=> Sedoheptulose 7-phosphate + D-Glyceraldehyde 3-phosphate. Sedoheptulose 7-phosphate + D-Glyceraldehyde 3-phosphate <=> D-Ribose 5-phosphate + D-Xylulose 5-phosphate (R01641, EC 2.2.1.1). Catalysed by transketolase: PN96_00890, PN96_18160.
7) Sedoheptulose 7-phosphate + D-Glyceraldehyde 3-phosphate <=> D-Erythrose 4-phosphate + D-Fructose 6-phosphate (R08575, EC 2.2.1.2). Catalysed by transaldolase: PN96_18165.
8) D-Erythrose 4-phosphate + D-Xylulose 5-phosphate <=> D-Fructose 6-phosphate + D-Glyceraldehyde 3-phosphate. D-Fructose 6-phosphate + D-Glyceraldehyde 3-phosphate <=> D-Erythrose 4-phosphate + D-Xylulose 5-phosphate (R01067, EC 2.2.1.1). Catalysed by transketolase: PN96_00890, PN96_18160.
9) D-Fructose 6-phosphate <=> alpha-D-Glucose 6-phosphate. alpha-D-Glucose 6-phosphate <=> D-Fructose 6-phosphate (R13199, EC 5.3.1.9). Catalysed by glucose-6-phosphate isomerase: pgi (PN96_14920).
10) alpha-D-Glucose 6-phosphate <=> beta-D-Glucose 6-phosphate (R02739, EC 5.1.3.15, 5.3.1.9). Catalysed by glucose-6-phosphate 1-epimerase: PN96_03025; glucose-6-phosphate isomerase: pgi.

[Valine/isoleucine biosynthesis, pyruvate => valine / 2-oxobutanoate => isoleucine (module M00019, complete in this genome)]
1) Pyruvate <=> (S)-2-Acetolactate. (S)-2-Acetolactate + CO2 <=> 2 Pyruvate (R00226, EC 2.2.1.6). Catalysed by acetolactate synthase I/II/III large subunit: PN96_11565, PN96_13470; acetolactate synthase I/III small subunit: ilvH (PN96_11560); acetolactate synthase II small subunit: PN96_13465.
2) (S)-2-Acetolactate <=> 3-Hydroxy-3-methyl-2-oxobutanoic acid (R05071, EC 1.1.1.86). Catalysed by ketol-acid reductoisomerase: PN96_13170.
3) 3-Hydroxy-3-methyl-2-oxobutanoic acid => (R)-2,3-Dihydroxy-3-methylbutanoate. (R)-2,3-Dihydroxy-3-methylbutanoate + NADP+ <=> 3-Hydroxy-3-methyl-2-oxobutanoic acid + NADPH + H+ (R04440, EC 1.1.1.86). Catalysed by ketol-acid reductoisomerase: PN96_13170.
* Alternative to steps 2-3: (S)-2-Acetolactate => (R)-2,3-Dihydroxy-3-methylbutanoate. (R)-2,3-Dihydroxy-3-methylbutanoate + NADP+ <=> (S)-2-Acetolactate + NADPH + H+ (R04439, EC 1.1.1.86). Catalysed by ketol-acid reductoisomerase: PN96_13170.
4) (R)-2,3-Dihydroxy-3-methylbutanoate <=> 3-Methyl-2-oxobutanoic acid. (R)-2,3-Dihydroxy-3-methylbutanoate <=> 3-Methyl-2-oxobutanoic acid + H2O (R04441, EC 4.2.1.9). Catalysed by dihydroxy-acid dehydratase: PN96_13460.
5) 3-Methyl-2-oxobutanoic acid <=> L-Valine. L-Valine + 2-Oxoglutarate <=> 3-Methyl-2-oxobutanoic acid + L-Glutamate (R01214, EC 2.6.1.42). Catalysed by branched-chain amino acid aminotransferase: PN96_21010.
6) New starting compound: 2-Oxobutanoate <=> (S)-2-Aceto-2-hydroxybutanoate. Pyruvate + 2-Oxobutanoate <=> (S)-2-Aceto-2-hydroxybutanoate + CO2 (R08648, EC 2.2.1.6). Catalysed by acetolactate synthase I/II/III large subunit: PN96_11565, PN96_13470; acetolactate synthase I/III small subunit: ilvH; acetolactate synthase II small subunit: PN96_13465.
7) (S)-2-Aceto-2-hydroxybutanoate <=> (R)-3-Hydroxy-3-methyl-2-oxopentanoate (R05069, EC 1.1.1.86). Catalysed by ketol-acid reductoisomerase: PN96_13170.
8) (R)-3-Hydroxy-3-methyl-2-oxopentanoate => (R)-2,3-Dihydroxy-3-methylpentanoate. (R)-2,3-Dihydroxy-3-methylpentanoate + NADP+ <=> (R)-3-Hydroxy-3-methyl-2-oxopentanoate + NADPH + H+ (R05068, EC 1.1.1.86). Catalysed by ketol-acid reductoisomerase: PN96_13170.
9) (R)-2,3-Dihydroxy-3-methylpentanoate <=> (S)-3-Methyl-2-oxopentanoic acid. (R)-2,3-Dihydroxy-3-methylpentanoate <=> (S)-3-Methyl-2-oxopentanoic acid + H2O (R05070, EC 4.2.1.9). Catalysed by dihydroxy-acid dehydratase: PN96_13460.
10) (S)-3-Methyl-2-oxopentanoic acid <=> L-Isoleucine. L-Isoleucine + 2-Oxoglutarate <=> (S)-3-Methyl-2-oxopentanoic acid + L-Glutamate (R02199, EC 2.6.1.42). Catalysed by branched-chain amino acid aminotransferase: PN96_21010.

[Heme biosynthesis, plants and bacteria, glutamate => heme (module M00121, complete in this genome)]
1) L-Glutamate <=> L-Glutamyl-tRNA(Glu). tRNA(Glu) + L-Glutamate + ATP <=> L-Glutamyl-tRNA(Glu) + Diphosphate + AMP (R05578, EC 6.1.1.17). Catalysed by glutamyl-tRNA synthetase: PN96_09645.
2) L-Glutamyl-tRNA(Glu) <=> (S)-4-Amino-5-oxopentanoate. L-Glutamyl-tRNA(Glu) + NADPH + H+ <=> (S)-4-Amino-5-oxopentanoate + tRNA(Glu) + NADP+ (R04109, EC 1.2.1.70). Catalysed by glutamyl-tRNA reductase: hemA (PN96_09725).
3) (S)-4-Amino-5-oxopentanoate <=> 5-Aminolevulinate. 5-Aminolevulinate <=> (S)-4-Amino-5-oxopentanoate (R02272, EC 5.4.3.8). Catalysed by glutamate-1-semialdehyde 2,1-aminomutase: PN96_01550.
4) 5-Aminolevulinate <=> Porphobilinogen. 2 5-Aminolevulinate <=> Porphobilinogen + 2 H2O (R00036, EC 4.2.1.24). Catalysed by porphobilinogen synthase: PN96_12840.
5) Porphobilinogen <=> Hydroxymethylbilane. 4 Porphobilinogen + H2O <=> Hydroxymethylbilane + 4 Ammonia (R00084, EC 2.5.1.61). Catalysed by hydroxymethylbilane synthase: hemC (PN96_13865).
6) Hydroxymethylbilane <=> Uroporphyrinogen III. Hydroxymethylbilane <=> Uroporphyrinogen III + H2O (R03165, EC 4.2.1.75). Catalysed by uroporphyrinogen-III synthase: PN96_13860.
7) Uroporphyrinogen III <=> Coproporphyrinogen III. Uroporphyrinogen III <=> Coproporphyrinogen III + 4 CO2 (R03197, EC 4.1.1.37). Catalysed by uroporphyrinogen decarboxylase: hemE (PN96_00140).
8) Coproporphyrinogen III <=> Protoporphyrinogen IX. Coproporphyrinogen III + Oxygen <=> Protoporphyrinogen IX + 2 CO2 + 2 H2O (R03220, EC 1.3.3.3). Catalysed by coproporphyrinogen III oxidase: PN96_13585. Alternatively: Coproporphyrinogen III + 2 S-Adenosyl-L-methionine <=> Protoporphyrinogen IX + 2 CO2 + 2 L-Methionine + 2 5'-Deoxyadenosine (R06895, EC 1.3.98.3). Catalysed by oxygen-independent coproporphyrinogen III oxidase: PN96_12790.
9) Protoporphyrinogen IX <=> Protoporphyrin. Protoporphyrinogen IX + 3 Quinone <=> Protoporphyrin + 3 Hydroquinone (R09489, EC 1.3.5.3). Catalysed by menaquinone-dependent protoporphyrinogen oxidase: PN96_13225.
